Pathway: Fatty acid metabolism - Halobaculum sp. CBA1158
KEGG pathway hacb01212
Organism: Halobaculum sp. CBA1158 (Prokaryotes > Archaea > Methanobacteriota > Halobaculum)
Projected from a reference pathway through KEGG orthologs, so not all of it need apply to this organism.
Class: Pathway map

## beta-Oxidation (module M00087, partly present)
(1) Palmitoyl-CoA => trans-Hexadec-2-enoyl-CoA. Palmitoyl-CoA + FAD <=> trans-Hexadec-2-enoyl-CoA + FADH2 (R01279, EC 1.3.8.7). Catalysed by acyl-CoA dehydrogenase: Hbl1158_05380, Hbl1158_15605.
(2) trans-Hexadec-2-enoyl-CoA <=> (S)-3-Hydroxyhexadecanoyl-CoA. Reaction R04738. No gene is listed for this step.
(3) (S)-3-Hydroxyhexadecanoyl-CoA <=> 3-Oxopalmitoyl-CoA. Reaction R04737. No gene is listed for this step.
(4) 3-Oxopalmitoyl-CoA <=> Tetradecanoyl-CoA + Acetyl-CoA. Tetradecanoyl-CoA + Acetyl-CoA <=> CoA + 3-Oxopalmitoyl-CoA (R03991, EC 2.3.1.16). Catalysed by acetyl-CoA acyltransferase: Hbl1158_14315.
(5) Tetradecanoyl-CoA => trans-Tetradec-2-enoyl-CoA. Tetradecanoyl-CoA + FAD <=> trans-Tetradec-2-enoyl-CoA + FADH2 (R03990, EC 1.3.8.7). Catalysed by acyl-CoA dehydrogenase: Hbl1158_05380, Hbl1158_15605.
(6) trans-Tetradec-2-enoyl-CoA <=> (S)-3-Hydroxytetradecanoyl-CoA. Reaction R04740. No gene is listed for this step.
(7) (S)-3-Hydroxytetradecanoyl-CoA <=> 3-Oxotetradecanoyl-CoA. Reaction R04739. No gene is listed for this step.
(8) 3-Oxotetradecanoyl-CoA <=> Lauroyl-CoA + Acetyl-CoA. Lauroyl-CoA + Acetyl-CoA <=> CoA + 3-Oxotetradecanoyl-CoA (R03858, EC 2.3.1.16). Catalysed by acetyl-CoA acyltransferase: Hbl1158_14315.
(9) Lauroyl-CoA => 2-trans-Dodecenoyl-CoA. Lauroyl-CoA + FAD <=> 2-trans-Dodecenoyl-CoA + FADH2 (R03857, EC 1.3.8.7). Catalysed by acyl-CoA dehydrogenase: Hbl1158_05380, Hbl1158_15605.
(10) 2-trans-Dodecenoyl-CoA <=> (S)-3-Hydroxydodecanoyl-CoA. Reaction R04170. No gene is listed for this step.
(11) (S)-3-Hydroxydodecanoyl-CoA <=> 3-Oxododecanoyl-CoA. Reaction R04741. No gene is listed for this step.
(12) 3-Oxododecanoyl-CoA <=> Decanoyl-CoA + Acetyl-CoA. Decanoyl-CoA + Acetyl-CoA <=> CoA + 3-Oxododecanoyl-CoA (R04742, EC 2.3.1.16). Catalysed by acetyl-CoA acyltransferase: Hbl1158_14315.
(13) Decanoyl-CoA => trans-Dec-2-enoyl-CoA. Decanoyl-CoA + FAD <=> trans-Dec-2-enoyl-CoA + FADH2 (R04754, EC 1.3.8.7). Catalysed by acyl-CoA dehydrogenase: Hbl1158_05380, Hbl1158_15605.
(14) trans-Dec-2-enoyl-CoA <=> (S)-Hydroxydecanoyl-CoA. Reaction R04744. No gene is listed for this step.
(15) (S)-Hydroxydecanoyl-CoA <=> 3-Oxodecanoyl-CoA. Reaction R04743. No gene is listed for this step.
(16) 3-Oxodecanoyl-CoA <=> Octanoyl-CoA + Acetyl-CoA. Octanoyl-CoA + Acetyl-CoA <=> CoA + 3-Oxodecanoyl-CoA (R03778, EC 2.3.1.16). Catalysed by acetyl-CoA acyltransferase: Hbl1158_14315.
(17) Octanoyl-CoA => trans-Oct-2-enoyl-CoA. Octanoyl-CoA + FAD <=> trans-Oct-2-enoyl-CoA + FADH2 (R03777, EC 1.3.8.7). Catalysed by acyl-CoA dehydrogenase: Hbl1158_05380, Hbl1158_15605.
(18) trans-Oct-2-enoyl-CoA <=> (S)-3-Hydroxyoctanoyl-CoA. Reaction R04746. No gene is listed for this step.
(19) (S)-3-Hydroxyoctanoyl-CoA <=> 3-Oxooctanoyl-CoA. Reaction R04745. No gene is listed for this step.
(20) 3-Oxooctanoyl-CoA <=> Hexanoyl-CoA + Acetyl-CoA. Hexanoyl-CoA + Acetyl-CoA <=> CoA + 3-Oxooctanoyl-CoA (R04747, EC 2.3.1.16). Catalysed by acetyl-CoA acyltransferase: Hbl1158_14315.
(21) Hexanoyl-CoA => trans-Hex-2-enoyl-CoA. Hexanoyl-CoA + FAD <=> trans-Hex-2-enoyl-CoA + FADH2 (R04751, EC 1.3.8.7). Catalysed by acyl-CoA dehydrogenase: Hbl1158_05380, Hbl1158_15605.
(22) trans-Hex-2-enoyl-CoA <=> (S)-Hydroxyhexanoyl-CoA. Reaction R04749. No gene is listed for this step.
(23) (S)-Hydroxyhexanoyl-CoA <=> 3-Oxohexanoyl-CoA. Reaction R04748. No gene is listed for this step.
(24) 3-Oxohexanoyl-CoA <=> Butanoyl-CoA + Acetyl-CoA. Acetyl-CoA + Butanoyl-CoA <=> CoA + 3-Oxohexanoyl-CoA (R01177, EC 2.3.1.16, 2.3.1.9). Catalysed by acetyl-CoA C-acetyltransferase: Hbl1158_05355, Hbl1158_08590, Hbl1158_08940; acetyl-CoA acyltransferase: Hbl1158_14315.
(25) Butanoyl-CoA <=> Crotonoyl-CoA. Butanoyl-CoA + FAD <=> FADH2 + Crotonoyl-CoA (R01175, EC 1.3.8.7). Catalysed by acyl-CoA dehydrogenase: Hbl1158_05380, Hbl1158_15605.
(26) Crotonoyl-CoA <=> (S)-3-Hydroxybutanoyl-CoA. Reaction R03026. No gene is listed for this step.
(27) (S)-3-Hydroxybutanoyl-CoA <=> Acetoacetyl-CoA. Reaction R01975. No gene is listed for this step.
(28) Acetoacetyl-CoA <=> Acetyl-CoA. 2 Acetyl-CoA <=> CoA + Acetoacetyl-CoA (R00238, EC 2.3.1.16, 2.3.1.9). Catalysed by acetyl-CoA C-acetyltransferase: Hbl1158_05355, Hbl1158_08590, Hbl1158_08940; acetyl-CoA acyltransferase: Hbl1158_14315.

## Further reactions
- Acetoacetyl-[acp] => (3R)-3-Hydroxybutanoyl-[acyl-carrier protein]. (3R)-3-Hydroxybutanoyl-[acyl-carrier protein] + NADP+ <=> Acetoacetyl-[acp] + NADPH + H+ (R04533, EC 1.1.1.100). Catalysed by 3-oxoacyl-[acyl-carrier protein] reductase: Hbl1158_02040, Hbl1158_03250, Hbl1158_15245.
- 3-Oxohexanoyl-[acp] => (3R)-3-Hydroxyhexanoyl-[acyl-carrier protein]. (3R)-3-Hydroxyhexanoyl-[acyl-carrier protein] + NADP+ <=> 3-Oxohexanoyl-[acp] + NADPH + H+ (R04953, EC 1.1.1.100). Catalysed by 3-oxoacyl-[acyl-carrier protein] reductase: Hbl1158_02040, Hbl1158_03250, Hbl1158_15245.
- 3-Oxooctanoyl-[acp] => (3R)-3-Hydroxyoctanoyl-[acyl-carrier protein]. (3R)-3-Hydroxyoctanoyl-[acyl-carrier protein] + NADP+ <=> 3-Oxooctanoyl-[acp] + NADPH + H+ (R04536, EC 1.1.1.100). Catalysed by 3-oxoacyl-[acyl-carrier protein] reductase: Hbl1158_02040, Hbl1158_03250, Hbl1158_15245.
- 3-Oxodecanoyl-[acp] => (3R)-3-Hydroxydecanoyl-[acyl-carrier protein]. (3R)-3-Hydroxydecanoyl-[acyl-carrier protein] + NADP+ <=> 3-Oxodecanoyl-[acp] + NADPH (R04534, EC 1.1.1.100). Catalysed by 3-oxoacyl-[acyl-carrier protein] reductase: Hbl1158_02040, Hbl1158_03250, Hbl1158_15245.
- 3-Oxododecanoyl-[acp] => (3R)-3-Hydroxydodecanoyl-[acyl-carrier protein]. (3R)-3-Hydroxydodecanoyl-[acyl-carrier protein] + NADP+ <=> 3-Oxododecanoyl-[acp] + NADPH + H+ (R04964, EC 1.1.1.100). Catalysed by 3-oxoacyl-[acyl-carrier protein] reductase: Hbl1158_02040, Hbl1158_03250, Hbl1158_15245.
- 3-Oxotetradecanoyl-[acp] => (3R)-3-Hydroxytetradecanoyl-[acyl-carrier protein]. (3R)-3-Hydroxytetradecanoyl-[acyl-carrier protein] + NADP+ <=> 3-Oxotetradecanoyl-[acp] + NADPH + H+ (R04566, EC 1.1.1.100). Catalysed by 3-oxoacyl-[acyl-carrier protein] reductase: Hbl1158_02040, Hbl1158_03250, Hbl1158_15245.
- 3-Oxohexadecanoyl-[acp] => (3R)-3-Hydroxypalmitoyl-[acyl-carrier protein]. (3R)-3-Hydroxypalmitoyl-[acyl-carrier protein] + NADP+ <=> 3-Oxohexadecanoyl-[acp] + NADPH + H+ (R04543, EC 1.1.1.100). Catalysed by 3-oxoacyl-[acyl-carrier protein] reductase: Hbl1158_02040, Hbl1158_03250, Hbl1158_15245.
- Acetyl-CoA => Malonyl-CoA. ATP + Acetyl-CoA + HCO3- <=> ADP + Orthophosphate + Malonyl-CoA (R00742, EC 6.4.1.2). Catalysed by acetyl-CoA/propionyl-CoA/long-chain acyl-CoA carboxylase, biotin carboxylase, biotin carboxyl carrier protein: Hbl1158_08335.
- Acetyl-CoA + Malonyl-[acyl-carrier protein] => Acetoacetyl-[acp]. Acetyl-CoA + Malonyl-[acyl-carrier protein] <=> Acetoacetyl-[acp] + CoA + CO2 (R10707, EC 2.3.1.180). Catalysed by 3-oxoacyl-[acyl-carrier-protein] synthase III: Hbl1158_15610.
- Hexadecanoic acid => Palmitoyl-CoA. ATP + Hexadecanoic acid + CoA <=> AMP + Palmitoyl-CoA + Diphosphate (R01280, EC 6.2.1.3). Catalysed by long-chain-fatty-acid---CoA ligase: Hbl1158_11605, Hbl1158_14555.
- 3-Oxostearoyl-[acp] => (3R)-3-Hydroxyoctadecanoyl-[acyl-carrier protein]. 3-Oxostearoyl-[acp] + NADPH + H+ <=> (3R)-3-Hydroxyoctadecanoyl-[acyl-carrier protein] + NADP+ (R07763, EC 1.1.1.100). Catalysed by 3-oxoacyl-[acyl-carrier protein] reductase: Hbl1158_02040, Hbl1158_03250, Hbl1158_15245.

## Modules complete in this genome
- beta-Oxidation, acyl-CoA synthesis (M00086)
